# Cardiolipin Biosynthesis CL(13:0/i-17:0/21:0/23:0) (SMP0198302)

Organism: Homo sapiens
Category: Metabolite Pathway / Metabolic

## Description
Cardiolipin (CL) is an important component of the inner mitochondrial membrane where it constitutes about 20% of the total lipid composition. It is essential for the optimal function of numerous enzymes that are involved in mitochondrial energy metabolism (Wikipedia). Cardiolipin biosynthesis occurs mainly in the mitochondria, but there also exists an alternative synthesis route for CDP-diacylglycerol that takes place in the endoplasmic reticulum. This second route may supplement this pathway. All membrane-localized enzymes are coloured dark green in the image. First, dihydroxyacetone phosphate (or glycerone phosphate) from glycolysis is used by the cytosolic enzyme glycerol-3-phosphate dehydrogenase [NAD(+)] to synthesize sn-glycerol 3-phosphate. Second, the mitochondrial outer membrane enzyme glycerol-3-phosphate acyltransferase esterifies an acyl-group to the sn-1 position of sn-glycerol 3-phosphate to form 1-acyl-sn-glycerol 3-phosphate (lysophosphatidic acid or LPA). Third, the enzyme 1-acyl-sn-glycerol-3-phosphate acyltransferase converts LPA into phosphatidic acid (PA or 1,2-diacyl-sn-glycerol 3-phosphate) by esterifying an acyl-group to the sn-2 position of the glycerol backbone. PA is then transferred to the inner mitochondrial membrane to continue cardiolipin synthesis. Fourth, magnesium-dependent phosphatidate cytidylyltransferase catalyzes the conversion of PA into CDP-diacylglycerol. Fifth, CDP-diacylglycerol--glycerol-3-phosphate 3-phosphatidyltransferase synthesizes phosphatidylglycerophosphate (PGP). Sixth, phosphatidylglycerophosphatase and protein-tyrosine phosphatase dephosphorylates PGP to form phosphatidylglycerol (PG). Last, cardiolipin synthase catalyzes the synthesis of cardiolipin by transferring a phosphatidyl group from a second CDP-diacylglycerol to PG. It requires a divalent metal cation cofactor.

## References
PMID 16678169, PMID 21173190, PMID 22409430, PMID 16460752, PMID 24549054, PMID 7772607, PMID 14702039, PMID 17974005